AGORA2 Escherichia coli P0299917 7: Inositol phosphate metabolism
Organism: Escherichia coli P0299917 7
3 reactions and 1 gene.

- H2O + 1D-myo-inositol 1-phosphate(2-) -> myo-inositol + phosphate in the cytosol. Myo-Inositol 1-Phosphatase (EC 3.1.3.25), encoded by ECP02999177_RS14210.
- H2O + 1D-myo-inositol 3-phosphate(2-) -> myo-inositol + phosphate in the cytosol. Myo-Inositol 3-Phosphatase (EC 3.1.3.25), encoded by ECP02999177_RS14210.
- H2O + 1D-myo-inositol 4-phosphate(2-) -> myo-inositol + phosphate in the cytosol. Myo-Inositol 4-Phosphatase (EC 3.1.3.25), encoded by ECP02999177_RS14210.